One subsystem of B22L (wtscott31/megasphaera-mjr8396c-gem), a genome-scale metabolic model of an organism or community that the file does not name: 4 reactions and 1 gene.

reaction | equation | compartment | EC | gene rule | PMID
L-threonine acetaldehyde-lyase (glycine-forming) | L-Threonine => Acetaldehyde + Glycine | cytosol | 4.1.2.48, 4.1.2.5 | - | -
L-Allothreonine acetaldehyde-lyase | L-Allothreonine <=> Acetaldehyde + Glycine | cytosol | 4.1.2.48, 4.1.2.5 | - | -
acetaldehyde:NAD+ oxidoreductase (CoA-acetylating) | NAD + CoA + Acetaldehyde <=> H+ + NADH + Acetyl-CoA | cytosol | 1.2.1.10 | NZ_CP007443_1_328 | -
butanal:NAD+ oxidoreductase (CoA-acylating) | NAD + CoA + Butanal <=> H+ + NADH + Butyryl-CoA | cytosol | 1.2.1.10 | NZ_CP007443_1_328 | -

Subsystem: L-threonine degradation IV